Thiamine metabolism in Streptococcus pneumoniae MNZ11b
Subsystem of AGORA2 Streptococcus pneumoniae MNZ11b, a genome-scale metabolic model of Streptococcus pneumoniae MNZ11b, version 2.01. It holds 9 reactions and 12 genes.

- Adenylyl-[ThiS protein] + S-sulfanylcysteine-[IscS protein] + NADPH <-> AMP + HS-[IscS protein] + NADP+ + Thiocarboxy-[ThiS protein] in the cytosol. tRNA uracil 4-sulfurtransferase, encoded by 1315307.3.501_15.peg.
- ATP + L-cysteine + 1-deoxy-D-xylulose 5-phosphate + L-tyrosine -> 4-Hydroxy-benzyl alcohol + 4-Methyl-5-(2-phosphoethyl)-thiazole + L-alanine + AMP + CO2 + H2O + H+ + Diphosphate in the cytosol. thiazole phosphate synthesis, encoded by SP3UMMC_RS0110590 and unknown genes.
- 2-Methyl-4-amino-5-hydroxymethylpyrimidine diphosphate + 4-Methyl-5-(2-phosphoethyl)-thiazole + H+ -> Diphosphate + Thiamin monophosphate in the cytosol. thiamine-phosphate diphosphorylase (EC 2.5.1.3), encoded by SP3UMMC_RS0109285 or SP3UMMC_RS0109320.
- 2-Methyl-4-amino-5-hydroxymethylpyrimidine diphosphate + 4-Methyl-5-[2-(phosphonooxy)ethyl]-1,3-thiazole-2-carboxylate + 2 H+ <-> CO2 + Diphosphate + Thiamin monophosphate in the cytosol. Thiamine-phosphate diphosphorylase, encoded by 1315307.3.1829_5.peg or 1315307.3.1836_5.peg.
- ATP + Thiamin -> AMP + H+ + Thiamine diphosphate in the cytosol. Thiamin Pyrophosphokinase (Ec 2.7.6.2), encoded by SP3UMMC_RS0101120.
- H2O + Thiamin -> 4-Amino-5-hydroxymethyl-2-methylpyrimidine + 4-Methyl-5-(2-hydroxyethyl)-thiazole + H+ in the cytosol. thiaminase (EC 3.5.99.2), encoded by SP3UMMC_RS0109300.
- 4-Amino-5-hydroxymethyl-2-methylpyrimidine + ATP -> 4-Amino-2-methyl-5-phosphomethylpyrimidine + ADP + H+ in the cytosol. hydroxymethylpyrimidine kinase (ATP) (EC 2.7.1.49), encoded by SP3UMMC_RS0109280.
- 4-Amino-2-methyl-5-phosphomethylpyrimidine + ATP -> 2-Methyl-4-amino-5-hydroxymethylpyrimidine diphosphate + ADP in the cytosol. phosphomethylpyrimidine kinase (EC 2.7.4.7), encoded by 1315307.3.1828_18.peg.
- 4-Methyl-5-(2-hydroxyethyl)-thiazole + ATP -> 4-Methyl-5-(2-phosphoethyl)-thiazole + ADP + H+ in the cytosol. hydroxyethylthiazole kinase (EC 2.7.1.50), encoded by SP3UMMC_RS0109290 or SP3UMMC_RS0109325.

Genes: SP3UMMC_RS0109290, SP3UMMC_RS0109325, SP3UMMC_RS0109280, 1315307.3.1828_18.peg, 1315307.3.501_15.peg, SP3UMMC_RS0110590, SP3UMMC_RS0101120, SP3UMMC_RS0109300, SP3UMMC_RS0109285, SP3UMMC_RS0109320, 1315307.3.1829_5.peg, 1315307.3.1836_5.peg